One subsystem of AGORA 1.03 Methanosphaera stadtmanae DSM 3091, a genome-scale metabolic model of Methanosphaera stadtmanae DSM 3091: 10 reactions and 1 gene.

1. 1-deoxy-D-xylulose 5-phosphate synthase, EC 2.2.1.7
   Glyceraldehyde 3-phosphate + H+ + pyruvate -> CO2 + 1-deoxy-D-xylulose 5-phosphate  (cytosol)

2. 1-deoxy-D-xylulose reductoisomerase, EC 1.1.1.267
   1-deoxy-D-xylulose 5-phosphate + H+ + NADPH -> 2-C-methyl-D-erythritol 4-phosphate + NADP+  (cytosol)

3. 2-C-methyl-D-erythritol 4-phosphate cytidylyltransferase, EC 2.7.7.60
   2-C-methyl-D-erythritol 4-phosphate + CTP + H+ -> 4-(cytidine 5-diphospho)-2-C-methyl-D-erythritol + Diphosphate  (cytosol)

4. 4-(cytidine 5-diphospho)-2-C-methyl-D-erythritol kinase, EC 2.7.1.148
   4-(cytidine 5-diphospho)-2-C-methyl-D-erythritol + ATP -> 2-phospho-4-(cytidine 5-diphospho)-2-C-methyl-D-erythritol + ADP + H+  (cytosol)

5. 2-C-methyl-D-erythritol 2,4-cyclodiphosphate synthase, EC 4.6.1.12
   2-phospho-4-(cytidine 5-diphospho)-2-C-methyl-D-erythritol -> 2-C-methyl-D-erythritol 2,4-cyclodiphosphate + CMP  (cytosol)

6. 2C-methyl-D-erythritol 2,4 cyclodiphosphate dehydratase
   2-C-methyl-D-erythritol 2,4-cyclodiphosphate + NADH -> 1-hydroxy-2-methyl-2-(E)-butenyl 4-diphosphate + H2O + NAD+  (cytosol)

7. 1-hydroxy-2-methyl-2-(E)-butenyl 4-diphosphate reductase (dmpp), EC 1.17.1.2
   1-hydroxy-2-methyl-2-(E)-butenyl 4-diphosphate + H+ + NADH -> Dimethylallyl diphosphate + H2O + NAD+  (cytosol)

8. di-trans,poly-cis-Decaprenyl-diphosphate:isopentenyl-diphosphate
   7 Isopentenyl diphosphate + trans,trans,cis-Geranylgeranyl diphosphate -> 7 Diphosphate + Undecaprenyl diphosphate  (cytosol)
   Genes: g.948.peg.852

9. prenyl transferase
   Farnesyl diphosphate + 4 Isopentenyl diphosphate -> all-trans-Heptaprenyl diphosphate + 4 Diphosphate  (cytosol)

10. all-trans-Heptaprenyltransferase
   all-trans-Heptaprenyl diphosphate + Isopentenyl diphosphate -> all-trans-Octaprenyl diphosphate + Diphosphate  (cytosol)

Subsystem: Terpenoid backbone biosynthesis